Vitamin B12 metabolism in Escherichia coli KTE187
Subsystem of AGORA2 Escherichia coli KTE187, a genome-scale metabolic model of Escherichia coli KTE187, version 2.01. It holds 20 reactions and 13 genes.

1. adenosylcobinamide-phosphate synthase (ADCPS1), EC 6.3.1.10
   adenosyl-cobyric acid + 1-Aminopropan-2-ol + ATP → Adenosyl cobinamide + ADP + H+ + phosphate  (cytosol)
   Genes: 1181733.3.1562.peg

2. Adenosyl cobinamide kinase (ADOCBIK), EC 2.7.1.156
   Adenosyl cobinamide + ATP → Adenosyl cobinamide phosphate + ADP + H+  (cytosol)
   Genes: A13K_RS10325 or (WP_000951859.1 or A13K_RS20015)

3. Adenosyl cobinamide phosphate guanyltransferase (ACBIPGT), EC 2.7.1.156
   Adenosyl cobinamide phosphate + GTP + H+ → Adenosine-GDP-cobinamide + Diphosphate  (cytosol)
   Genes: 1181733.3.2560_35.peg

4. Adenosylcobalamin 5-phosphate synthase (ADOCBLS), EC 3.1.3.73
   Adenosine-GDP-cobinamide + N1-(alpha-D-ribosyl)-5,6-dimethylbenzimidazole → Adenosylcobalamin + GMP + H+  (cytosol)
   Genes: 1181733.3.2559_37.peg

5. cob(I)alamin adenosyltransferase (CBLAT), EC 2.5.1.17
   ATP + Cob(I)alamin + H+ ⇌ Adenosylcobalamin + triphosphate(5-)  (cytosol)

6. Cobinamide adenyltransferase (CBIAT), EC 2.5.1.17
   ATP + Cobinamide + H+ ⇌ Adenosyl cobinamide + triphosphate(5-)  (cytosol)
   Genes: A13K_RS13995

7. Adenosyl cobinamide kinase (GTP) (ADOCBIK2), EC 2.7.1.156
   Adenosyl cobinamide + GTP → Adenosyl cobinamide phosphate + GDP + H+  (cytosol)
   Genes: A13K_RS10325 or (WP_000951859.1 or A13K_RS20015)

8. adenosylcobinamide-phosphate synthase (ADCPS2), EC 6.3.1.10
   adenosyl-cobyric acid + D-1-Aminopropan-2-ol O-phosphate + ATP → Adenosyl cobinamide phosphate + ADP + H+ + phosphate  (cytosol)
   Genes: 1181733.3.1562.peg

9. precorrin-4 C11-methyltransferase (CPC4MT), EC 2.1.1.133
   S-Adenosyl-L-methionine + cobalt-precorrin 4 → S-Adenosyl-L-homocysteine + cobalt-precorrin 5 + H+  (cytosol)

10. S adenosyl L methionine precorrin 1 C methyltransferase (P1CM)
   S-Adenosyl-L-methionine + Precorrin 1 ⇌ S-Adenosyl-L-homocysteine + dihydrosirohydrochlorin  (cytosol)
   Genes: A13K_RS03585

11. S adenosyl L methionine uroporphyrinogen III C methyltransferase (UPP3MT3)
   S-Adenosyl-L-methionine + Uroporphyrinogen III ⇌ S-Adenosyl-L-homocysteine + H+ + Precorrin 1  (cytosol)
   Genes: A13K_RS03585

12. sirohydrochlorin dehydrogenase (NAD) (SHCHD2), EC 1.3.1.76, 2.1.1.107
   dihydrosirohydrochlorin + NAD+ → H+ + NADH + sirohydrochlorin  (cytosol)
   Genes: 1181733.3.3970_1_2.peg or 1181733.3.3970_1_2.peg

13. sirohydrochlorin ferrochelatase (SHCHF), EC 2.1.1.107, 1.3.1.76, 4.99.1.4
   Fe2+ + sirohydrochlorin → 3 H+ + Siroheme  (cytosol)
   Genes: A13K_RS03585

14. precorrin-5 C1-methyltransferase (CPC5MT), EC 2.1.1.-
   S-Adenosyl-L-methionine + cobalt-precorrin 5 + H2O → Acetaldehyde + S-Adenosyl-L-homocysteine + cobalt-precorrin 6 + H+  (cytosol)

15. Oxygen Independent coproporphyrinogen-III oxidase (CPPPGO2), EC 1.3.99.22
   2 S-Adenosyl-L-methionine + Coproporphyrinogen III → 2 CO2 + 2 5-Deoxyadenosine + 2 L-methionine + Protoporphyrinogen IX  (cytosol)
   Genes: A13K_RS00820

16. protoporphyrinogen oxidase (anaerobic) (PPPGO3), EC 1.3.3.4
   3 Fumarate + Protoporphyrinogen IX → Protoporphyrin + 3 Succinate  (cytosol)
   Genes: A13K_RS01040

17. cob(II)yrinic acid a,c-diamide reductase (CYRDAR), EC 1.16.8.1
   2 Cob(II)yrinate a,c diamide + NADH → 2 Cob(I)yrinate a,c diamide + H+ + NAD+  (cytosol)

18. cob(I)yrinic acid a,c-diamide adenosyltransferase (CYRDAAT), EC 2.5.1.17
   ATP + Cob(I)yrinate a,c diamide + H+ → Adenosyl cobyrinate diamide + triphosphate(5-)  (cytosol)
   Genes: 1181733.3.1781_31.peg

19. L threonine kinase (LTHRK), EC 2.7.1.177
   ATP + L-threonine → ADP + H+ + L-Threonine O-3-phosphate  (cytosol)

20. alpha-ribazole 5-phosphate phosphatase (RZ5PP), EC 3.1.3.-
   N1-(5-Phospho-alpha-D-ribosyl)-5,6-dimethylbenzimidazole + H2O → phosphate + N1-(alpha-D-ribosyl)-5,6-dimethylbenzimidazole  (cytosol)
   Genes: A13K_RS17610